133 (SBRG/bigg_models): Methionine Metabolism
Organism: an organism or community that the file does not name
14 reactions and 13 genes.

- H2O + S-Adenosyl-L-homocysteine -> Adenine + S-Ribosyl-L-homocysteine in the cytosol. S-adenosylhomocysteine nucleosidase (EC 3.2.2.9), encoded by ECH74115_0169.
- S-Ribosyl-L-homocysteine -> L-Homocysteine + 4,5-dihydroxy-2,3-pentanedione in the cytosol. S-ribosylhomocysteine cleavage enzyme (EC 4.4.1.21), encoded by ECH74115_3932.
- 4,5-dihydroxy-2,3-pentanedione -> (2R,4S)-2-methyl-2,4-dihydroxydihydrofuran-3-one in the cytosol. 4,5-dihydroxy-2,3-pentanedione cyclization (spontaneous), spontaneous (no gene).
- (2R,4S)-2-methyl-2,4-dihydroxydihydrofuran-3-one + H2O -> (2R,4S)-2-methyl-2,3,3,4-tetrahydroxytetrahydrofuran in the cytosol. (2R,4S)-2-methyl-2,3,3,4-tetrahydroxytetrahydrofuran synthesis (spontaneous), spontaneous (no gene).
- 4,5-dihydroxy-2,3-pentanedione -> H2O + 4-hydroxy-5-methyl-3-2H-furanone in the cytosol. 4,5-dihydroxy-2,3-pentanedione cyclization (spontaneous), spontaneous (no gene).
- L-Homocysteine + 5-Methyltetrahydrofolate -> 5,6,7,8-Tetrahydrofolate + H+ + L-Methionine in the cytosol. Methionine synthase (EC 2.1.1.13), encoded by ECH74115_5489 or ECH74115_5270.
- ATP + L-Methionine + H2O -> S-Adenosyl-L-methionine + Phosphate + Diphosphate in the cytosol. Methionine adenosyltransferase (EC 2.5.1.6), encoded by ECH74115_4244.
- Hydrogen peroxide + L-Methionine -> H2O + L-Methionine Sulfoxide in the cytosol. Methionine oxidation (spontaneous), spontaneous (no gene).
- Reduced thioredoxin + L-Methionine Sulfoxide -> H2O + L-Methionine + Oxidized thioredoxin in the cytosol. L-methionine-S-oxide reductase (EC 1.8.4.13, 1.8.4.14), encoded by (ECH74115_5736 and ECH74115_3819) or (ECH74115_5736 and ECH74115_5214).
- Hydrogen peroxide + L-Methionine -> H2O + L-methionine-R-sulfoxide in the cytosol. Methionine oxidation 2 (spontaneous), spontaneous (no gene).
- Reduced thioredoxin + L-methionine-R-sulfoxide -> Oxidized thioredoxin + H2O + L-Methionine in the cytosol. L-methionine-R-sulfoxide reductase (EC 1.8.4.14), encoded by (ECH74115_2502 and ECH74115_3819) or (ECH74115_2502 and ECH74115_5214).
- L-Homoserine + Succinyl-CoA -> CoA + O-Succinyl-L-homoserine in the cytosol. Homoserine O-succinyltransferase (EC 2.3.1.46), encoded by ECH74115_5483.
- O-Succinyl-L-homoserine + L-Cysteine -> Succinate + H+ + L-Cystathionine in the cytosol. O-succinylhomoserine lyase (L-cysteine) (EC 2.5.1.48), encoded by ECH74115_5399.
- L-Cystathionine + H2O -> L-Homocysteine + Ammonium + Pyruvate in the cytosol. Cystathionine b-lyase (EC 4.4.1.8), encoded by ECH74115_2334 or ECH74115_4318.